A KEGG organism pathway
Organism: Mannheimia haemolytica USDA-ARS-USMARC-184 (Prokaryotes > Bacteria > other Gammaproteobacteria > Mannheimia)
Projected from a reference pathway through KEGG orthologs, so not all of it need apply to this organism.

[Reactions]
* 1-Hydroxymethylnaphthalene => 1-Naphthaldehyde. 1-Hydroxymethylnaphthalene + NAD+ <=> 1-Naphthaldehyde + NADH + H+ (R06917, EC 1.1.1.1). Catalysed by acetaldehyde dehydrogenase / alcohol dehydrogenase: adhE (B824_17580).
* (2-Naphthyl)methanol => 2-Naphthaldehyde. (2-Naphthyl)methanol + NAD+ <=> 2-Naphthaldehyde + NADH + H+ (R06927, EC 1.1.1.1). Catalysed by acetaldehyde dehydrogenase / alcohol dehydrogenase: adhE.

This pathway is Naphthalene degradation - Mannheimia haemolytica USDA-ARS-USMARC-184.
KEGG pathway mhat00626
Class: Metabolism > Xenobiotics biodegradation and metabolism
